CH8-bin.22 (IdunBurgos/Enrichment_cultures_GEM_analysis): Methylglyoxal Metabolism
Organism: an organism or community that the file does not name
3 reactions and 1 gene.
The model file names no subsystems; reactions are grouped by the subsystem or pathway that their identifiers have in BiGG, VMH, KEGG or MetaCyc, so a group may be only a fragment of its pathway.

reaction | equation | compartment | EC | gene rule | PMID
MGSA: Methylglyoxal synthase | Dihydroxyacetone phosphate => Methylglyoxal + Phosphate | cytosol | 4.2.3.3 | none (spontaneous) | -
ALR2: Aldose reductase (methylglyoxal) | H+ + Methylglyoxal + NADPH => Acetol cytosol + NADP+ | cytosol | 1.1.1.- | gene1647 | -
LALDO3: L-Lactaldehyde:NADP+ 1-oxidoreductase | H+ + Methylglyoxal + NADPH => L-Lactaldehyde + NADP+ | cytosol | 1.1.1.283, 1.2.1.49 | - | -